Chlorocyclohexane and chlorobenzene degradation in Escherichia coli O6:H1 (strain CFT073 / ATCC 700928 / UPEC)
Subsystem of Path2Models BMID000000141727, a genome-scale metabolic model of Escherichia coli O6:H1 (strain CFT073 / ATCC 700928 / UPEC). It holds 6 reactions and 3 genes.
The model assigns no subsystems; reactions are grouped by the KEGG pathway of their KEGG reaction, so a group may be only a fragment of its pathway. Arrows are two-way because the pipeline did not curate directions.

1. 4-carboxymethylenebut-2-en-4-olide lactonohydrolase (MNXR60298_i), EC 3.1.1.45
   H2O + trans-dienelactone <-> H(+) + maleylacetate  (intracellular)
   Genes: c3736 or c4771

2. 4-Carboxymethylenebut-2-en-4-olide lactonohydrolase (MNXR10798_i), EC 3.1.1.45
   H2O + 4-carboxylatomethylenebut-2-en-4-olide <-> H(+) + maleylacetate  (intracellular)
   Genes: c3736 or c4771 or MetaCyc_C4771_MONOMER

3. 4-carboxymethylenebut-2-en-4-olide lactonohydrolase (MNXR60296_i), EC 3.1.1.45
   H2O + 2,5-dichloro-trans-dienelactone <-> H(+) + 2,5-dichloro-4-oxohex-2-enedioate(2-)  (intracellular)
   Genes: c3736 or c4771

4. R05511 (MNXR16163_i), EC 3.1.1.45
   H2O + cis-2-chloro-4-carboxylatomethylenebut-2-en-1,4-olide <-> H(+) + 2-chloromaleylacetate  (intracellular)
   Genes: c3736 or c4771

5. Protoanemonin lactonohydrolase (MNXR41907_i), EC 3.1.1.45
   H2O + protoanemonin <-> H(+) + cis-Acetylacrylate  (intracellular)
   Genes: c3736 or c4771

6. 2,3,5-trichlorodienelactone lactonohydrolase (MNXR61046_i), EC 3.1.1.45
   H2O + 2,3,5-Trichlorodienelactone <-> H(+) + 2,3,5-trichloromaleylacetic acid  (intracellular)
   Genes: c3736 or c4771